Glutathione metabolism in Clostridium felsineum
Subsystem of 36839.0 (lanl/friendlyNets), a genome-scale metabolic model of Clostridium felsineum. It holds 4 reactions and 7 genes.
The model file names no subsystems; reactions are grouped by the subsystem or pathway that their identifiers have in BiGG, VMH, KEGG or MetaCyc, so a group may be only a fragment of its pathway.

1. L-cysteinylglycine dipeptidase, EC 3.4.11.1, 3.4.11.2, 3.4.11.23
   Cys-Gly + H2O ⇌ Glycine + L-Cysteine  (cytosol)
   Genes: WP_077834520.1 or WP_077851310.1 or WP_077852950.1

2. gamma-L-Glutamyl-L-cysteine:glycine ligase (ADP-forming), EC 6.3.2.3
   ATP + Glycine + gamma-Glutamylcysteine → ADP + Phosphate + GSH + H+  (cytosol)
   Genes: WP_077835956.1

3. Glutathione:hydrogen-peroxide oxidoreductase, EC 1.11.1.9
   H2O2 + 2 GSH → Oxidized glutathione + 2 H2O  (cytosol)
   Genes: WP_077851202.1 or WP_077832999.1

4. L-Glutamate:L-cysteine gamma-ligase (ADP-forming), EC 6.3.2.2
   L-Glutamate + L-Cysteine + ATP → ADP + Phosphate + H+ + gamma-Glutamylcysteine  (cytosol)
   Genes: WP_077835957.1